One subsystem of KBase model GCF_001020955.1, a genome-scale metabolic model of Thioalkalivibrio versutus: 4 reactions and 2 genes.
The model file names no subsystems; reactions are grouped by the subsystem or pathway that their identifiers have in BiGG, VMH, KEGG or MetaCyc, so a group may be only a fragment of its pathway.

1. ATP:alpha-D-glucose-1-phosphate adenylyltransferase, EC 2.7.7.27
   ATP + Glucose-1-phosphate <-> PPi + ADPglucose  (cytosol)
   Genes: TVD_RS05370

2. Amylomaltase (maltotriose), EC 2.4.1.25, 2.4.1.8, 3.2.1.20
   Maltose + Amylotriose <-> D-Glucose + Maltotetraose  (cytosol)
   Genes: TVD_RS05380

3. Amylomaltase (maltotetraose), EC 2.4.1.25, 2.4.1.8, 3.2.1.20
   Maltose + Maltotetraose <-> D-Glucose + Maltopentaose  (cytosol)
   Genes: TVD_RS05380

4. Amylomaltase (maltopentaose), EC 2.4.1.25, 2.4.1.8, 3.2.1.20
   Maltose + Maltopentaose <-> D-Glucose + Maltohexaose  (cytosol)
   Genes: TVD_RS05380

Genes: TVD_RS05380, TVD_RS05370

Subsystem: Starch and sucrose metabolism